Cardiolipin Biosynthesis CL(i-12:0/15:0/i-17:0/21:0) (SMP0311688)

Organism: Mus musculus
Category: Metabolite Pathway / Metabolic

Summary
Cardiolipin (CL) is an important component of the inner mitochondrial membrane where it constitutes about 20% of the total lipid composition. It is essential for the optimal function of numerous enzymes that are involved in mitochondrial energy metabolism (Wikipedia). Cardiolipin biosynthesis occurs mainly in the mitochondria, but there also exists an alternative synthesis route for CDP-diacylglycerol that takes place in the endoplasmic reticulum. This second route may supplement this pathway. All membrane-localized enzymes are coloured dark green in the image. First, dihydroxyacetone phosphate (or glycerone phosphate) from glycolysis is used by the cytosolic enzyme glycerol-3-phosphate dehydrogenase [NAD(+)] to synthesize sn-glycerol 3-phosphate. Second, the mitochondrial outer membrane enzyme glycerol-3-phosphate acyltransferase esterifies an acyl-group to the sn-1 position of sn-glycerol 3-phosphate to form 1-acyl-sn-glycerol 3-phosphate (lysophosphatidic acid or LPA). Third, the enzyme 1-acyl-sn-glycerol-3-phosphate acyltransferase converts LPA into phosphatidic acid (PA or 1,2-diacyl-sn-glycerol 3-phosphate) by esterifying an acyl-group to the sn-2 position of the glycerol backbone. PA is then transferred to the inner mitochondrial membrane to continue cardiolipin synthesis. Fourth, magnesium-dependent phosphatidate cytidylyltransferase catalyzes the conversion of PA into CDP-diacylglycerol. Fifth, CDP-diacylglycerol--glycerol-3-phosphate 3-phosphatidyltransferase synthesizes phosphatidylglycerophosphate (PGP). Sixth, phosphatidylglycerophosphatase and protein-tyrosine phosphatase dephosphorylates PGP to form phosphatidylglycerol (PG). Last, cardiolipin synthase catalyzes the synthesis of cardiolipin by transferring a phosphatidyl group from a second CDP-diacylglycerol to PG. It requires a divalent metal cation cofactor.

References
PMID 3027100, PMID 3755721, PMID 3015943, PMID 1721057, PMID 16682971, PMID 16141072